Murein Recycling in Escherichia coli str. K-12 substr. MG1655
Subsystem of iJO1366 (zakandrewking/escher), a genome-scale metabolic model of Escherichia coli str. K-12 substr. MG1655. It holds 38 reactions and 29 genes.

reaction | equation | compartment | EC | gene rule | PMID
ALAALAD: D-alanine-D-alanine dipeptidase | H2O + D-Alanyl-D-alanine => 2 D-Alanine | cytosol | 3.4.13.22 | ddpX | -
MDDEP2pp: murein D,D-endopeptidase (murein3px4p) (periplasm) | H2O + two disacharide linked murein units, tripeptide crosslinked tetrapeptide (A2pm->D-ala) (middle of chain) => two linked disacharide tetrapeptide and tripeptide murein units (uncrosslinked, middle of chain) | periplasm | - | dacB or mepA or pbpG | -
MLTGY2pp: murein lytic transglycosylase (murein4p3p) (periplasm) | two linked disacharide tetrapeptide and tripeptide murein units (uncrosslinked, middle of chain) => N-Acetyl-D-glucosamine(anhydrous)N-Acetylmuramyl-tripeptide + N-Acetyl-D-glucosamine(anhydrous)N-Acetylmuramyl-tetrapeptide | periplasm | - | emtA or mltF or mltC or slt or mltA or mltB | -
AGM3PApp: N-Acetyl-D-glucosamine(anhydrous)N-Acetylmuramyl-tripeptide amidase (periplasm) | H2O + N-Acetyl-D-glucosamine(anhydrous)N-Acetylmuramyl-tripeptide => N-Acetyl-D-glucosamine(anhydrous)N-Acetylmuramic acid + L-alanine-D-glutamate-meso-2,6-diaminoheptanedioate | periplasm | - | amiA or amiC or amiB | -
3PEPTabcpp: tripeptide (LalaDgluMdap) transport via ABC system (periplasm) | H2O [cytosol] + L-alanine-D-glutamate-meso-2,6-diaminoheptanedioate [periplasm] + ATP [cytosol] => H+ [cytosol] + ADP [cytosol] + L-alanine-D-glutamate-meso-2,6-diaminoheptanedioate [cytosol] + Phosphate [cytosol] | several | - | mppA and oppB and oppC and oppD and oppF | -
LADGMDH: L-alanyl-gamma-D-glutamyl-meso-diaminopimelate hydrolase | H2O + L-alanine-D-glutamate-meso-2,6-diaminoheptanedioate => L-alanine-D-glutamate + meso-2,6-Diaminoheptanedioate | cytosol | - | mpaA | -
ALAGLUE: L-alanyl-gamma-glutamate epimerase | L-alanine-D-glutamate <=> L-alanine-L-glutamate | cytosol | 5.1.1.20 | ycjG | -
LALGP: L-alanyl-gamma-L-glutamate peptidase | L-alanine-L-glutamate + H2O => L-Alanine + L-Glutamate | cytosol | 3.4.13.18 | pepD | -
UM3PL: UDP-N-acetylmuramate:L-alanyl-gamma-D-glutamyl-meso-diaminopimelate ligase | ATP + UDP-N-acetylmuramate + L-alanine-D-glutamate-meso-2,6-diaminoheptanedioate => ADP + H+ + Phosphate + UDP-N-acetylmuramoyl-L-alanyl-D-gamma-glutamyl-meso-2,6-diaminopimelate | cytosol | - | mpl | -
AGMt2pp: GlcNAc-anhMurNAc transport in via proton symport (periplasm) | H+ [periplasm] + N-Acetyl-D-glucosamine(anhydrous)N-Acetylmuramic acid [periplasm] => H+ [cytosol] + N-Acetyl-D-glucosamine(anhydrous)N-Acetylmuramic acid [cytosol] | several | - | ampG | -
AGMH: N-Acetyl-D-glucosamine(anhydrous)N-Acetylmuramyl beta -1,4-N-acetylglucosaminidase | H2O + N-Acetyl-D-glucosamine(anhydrous)N-Acetylmuramic acid => 1,6-anhydrous-N-Acetylmuramate + N-Acetyl-D-glucosamine | cytosol | - | nagZ | -
ACGAMK: N-acetylglucosamine kinase | N-Acetyl-D-glucosamine + ATP => N-Acetyl-D-glucosamine 6-phosphate + H+ + ADP | cytosol | 2.7.1.59 | nagK | -
ANHMK: 1,6-anhydrous-N-Acetylmuramate kinase | H2O + ATP + 1,6-anhydrous-N-Acetylmuramate => H+ + ADP + N-acetylmuramate 6-phosphate | cytosol | - | anmK | -
AGM3Pt2pp: GlcNAc-anhMurNAc tripeptide transport in via proton symport (periplasm) | N-Acetyl-D-glucosamine(anhydrous)N-Acetylmuramyl-tripeptide [periplasm] + H+ [periplasm] => N-Acetyl-D-glucosamine(anhydrous)N-Acetylmuramyl-tripeptide [cytosol] + H+ [cytosol] | several | - | ampG | -
AGM3PA: N-Acetyl-D-glucosamine(anhydrous)N-Acetylmuramyl-tripeptide amidase | H2O + N-Acetyl-D-glucosamine(anhydrous)N-Acetylmuramyl-tripeptide => L-alanine-D-glutamate-meso-2,6-diaminoheptanedioate + N-Acetyl-D-glucosamine(anhydrous)N-Acetylmuramic acid | cytosol | - | ampD | -
AGM3PH: N-Acetyl-D-glucosamine(anhydrous)N-Acetylmuramyl-tripeptide beta -1,4-N-acetylglucosaminidase | H2O + N-Acetyl-D-glucosamine(anhydrous)N-Acetylmuramyl-tripeptide => N-Acetyl-D-glucosamine + 1,6-anhydrous-N-Acetylmuramyl-tripeptide | cytosol | - | nagZ | -
AM3PA: anhydrous-N-Acetylmuramyl-tripeptide amidase | H2O + 1,6-anhydrous-N-Acetylmuramyl-tripeptide => 1,6-anhydrous-N-Acetylmuramate + L-alanine-D-glutamate-meso-2,6-diaminoheptanedioate | cytosol | - | ampD | -
AGM4PApp: N-Acetyl-D-glucosamine(anhydrous)N-Acetylmuramyl-tetrapeptide amidase (periplasm) | N-Acetyl-D-glucosamine(anhydrous)N-Acetylmuramyl-tetrapeptide + H2O => L-alanine-D-glutamate-meso-2,6-diaminoheptanedioate-D-alanine + N-Acetyl-D-glucosamine(anhydrous)N-Acetylmuramic acid | periplasm | - | amiA or amiC or amiB | -
4PCPpp: tetrapeptide L,D-carboxypeptidase (periplasm) | H2O + L-alanine-D-glutamate-meso-2,6-diaminoheptanedioate-D-alanine => L-alanine-D-glutamate-meso-2,6-diaminoheptanedioate + D-Alanine | periplasm | - | - | -
4PEPTabcpp: tetrapeptide (LalaDgluMdapDala) transport via ABC system (periplasm) | ATP [cytosol] + H2O [cytosol] + L-alanine-D-glutamate-meso-2,6-diaminoheptanedioate-D-alanine [periplasm] => L-alanine-D-glutamate-meso-2,6-diaminoheptanedioate-D-alanine [cytosol] + H+ [cytosol] + ADP [cytosol] + Phosphate [cytosol] | several | - | oppA and oppB and oppC and oppD and oppF | -
4PCP: tetrapeptide L,D-carboxypeptidase | L-alanine-D-glutamate-meso-2,6-diaminoheptanedioate-D-alanine + H2O => D-Alanine + L-alanine-D-glutamate-meso-2,6-diaminoheptanedioate | cytosol | - | ldcA | -
UM4PL: UDP-N-acetylmuramate:L-alanyl-gamma-D-glutamyl-meso-diaminopimelate-D-alanine ligase | L-alanine-D-glutamate-meso-2,6-diaminoheptanedioate-D-alanine + ATP + UDP-N-acetylmuramate => UDP-N-acetylmuramoyl-L-alanyl-D-gamma-glutamyl-meso-2,6-diaminopimelate-D-alanine + H+ + ADP + Phosphate | cytosol | - | mpl | -
UM4PCP: UDP-N-acetylmuramoyl-L-alanyl-D-gamma-glutamyl-meso-2,6-diaminopimelate-D-alanine L,D-carboxypeptidase | UDP-N-acetylmuramoyl-L-alanyl-D-gamma-glutamyl-meso-2,6-diaminopimelate-D-alanine + H2O => D-Alanine + UDP-N-acetylmuramoyl-L-alanyl-D-gamma-glutamyl-meso-2,6-diaminopimelate | cytosol | - | ldcA | -
AGM4PCPpp: N-Acetyl-D-glucosamine(anhydrous)N-Acetylmuramyl-tetrapeptide L,D-carboxypeptidase (periplasmic) | H2O + N-Acetyl-D-glucosamine(anhydrous)N-Acetylmuramyl-tetrapeptide => D-Alanine + N-Acetyl-D-glucosamine(anhydrous)N-Acetylmuramyl-tripeptide | periplasm | - | - | -
AGM4Pt2pp: GlcNAc-anhMurNAc tetrapeptide transport in via proton symport (periplasm) | H+ [periplasm] + N-Acetyl-D-glucosamine(anhydrous)N-Acetylmuramyl-tetrapeptide [periplasm] => N-Acetyl-D-glucosamine(anhydrous)N-Acetylmuramyl-tetrapeptide [cytosol] + H+ [cytosol] | several | - | ampG | -
AGM4PA: N-Acetyl-D-glucosamine(anhydrous)N-Acetylmuramyl-tetrapeptide amidase | H2O + N-Acetyl-D-glucosamine(anhydrous)N-Acetylmuramyl-tetrapeptide => L-alanine-D-glutamate-meso-2,6-diaminoheptanedioate-D-alanine + N-Acetyl-D-glucosamine(anhydrous)N-Acetylmuramic acid | cytosol | - | ampD | -
AGM4PCP: N-Acetyl-D-glucosamine(anhydrous)N-Acetylmuramyl-tetrapeptide L,D-carboxypeptidase | H2O + N-Acetyl-D-glucosamine(anhydrous)N-Acetylmuramyl-tetrapeptide => D-Alanine + N-Acetyl-D-glucosamine(anhydrous)N-Acetylmuramyl-tripeptide | cytosol | - | ldcA | -
AGM4PH: N-Acetyl-D-glucosamine(anhydrous)N-Acetylmuramyl-tetrapeptide beta -1,4-N-acetylglucosaminidase | N-Acetyl-D-glucosamine(anhydrous)N-Acetylmuramyl-tetrapeptide + H2O => N-Acetyl-D-glucosamine + 1,6-anhydrous-N-Acetylmuramyl-tetrapeptide | cytosol | - | nagZ | -
AM4PA: anhydrous-N-Acetylmuramyl-tetrapeptide amidase | 1,6-anhydrous-N-Acetylmuramyl-tetrapeptide + H2O => 1,6-anhydrous-N-Acetylmuramate + L-alanine-D-glutamate-meso-2,6-diaminoheptanedioate-D-alanine | cytosol | - | ampD | -
AM4PCP: anhydrous-N-Acetylmuramyl-tetrapeptide L,D-carboxypeptidase | H2O + 1,6-anhydrous-N-Acetylmuramyl-tetrapeptide => D-Alanine + 1,6-anhydrous-N-Acetylmuramyl-tripeptide | cytosol | - | ldcA | -
MDDEP3pp: murein D,D-endopeptidase (murein5px4p) (periplasm) | H2O + two disacharide linked murein units, pentapeptide crosslinked tetrapeptide (A2pm->D-ala) (middle of chain) => two linked disacharide pentapeptide and tetrapeptide murein units (uncrosslinked, middle of chain) | periplasm | - | dacB or mepA or pbpG | -
MDDEP4pp: murein D,D-endopeptidase (murein4px4px4p) (periplasm) | three disacharide linked murein units (tetrapeptide crosslinked tetrapeptide (A2pm->D-ala) & tetrapeptide corsslinked tetrapeptide (A2pm->D-ala)) (middle of chain) + H2O => three disacharide linked murein units (tetrapeptide crosslinked tetrapeptide (A2pm->D-ala), one uncrosslinked tetrapaptide) (middle of chain) | periplasm | - | dacB or mepA or pbpG | -
MLTGY4pp: murein lytic transglycosylase (murein4px4p4p) (periplasm) | three disacharide linked murein units (tetrapeptide crosslinked tetrapeptide (A2pm->D-ala), one uncrosslinked tetrapaptide) (middle of chain) => two disacharide linked murein units, tetrapeptide corsslinked tetrapeptide (A2pm->D-ala) (middle of chain) + N-Acetyl-D-glucosamine(anhydrous)N-Acetylmuramyl-tetrapeptide | periplasm | - | mltB or emtA or mltC or mltF or slt or mltA | -
MDDEP1pp: murein D,D-endopeptidase (murein4px4p) (periplasm) | two disacharide linked murein units, tetrapeptide corsslinked tetrapeptide (A2pm->D-ala) (middle of chain) + H2O => two linked disacharide tetrapeptide murein units (uncrosslinked, middle of chain) | periplasm | - | dacB or mepA or pbpG | -
MLTGY1pp: murein lytic transglycosylase (murein4p4p) (periplasm) | two linked disacharide tetrapeptide murein units (uncrosslinked, middle of chain) => 2 N-Acetyl-D-glucosamine(anhydrous)N-Acetylmuramyl-tetrapeptide | periplasm | - | mltF or mltC or slt or mltA or mltB or emtA | -
MLDEP1pp: murein L,D-endopeptidase (murein3px3p) (periplasm) | two disacharide linked murein units, tripeptide crosslinked tripeptide (A2pm->A2pm) (middle of chain) + H2O => two linked disacharide tripeptide murein units (uncrosslinked, middle of chain) | periplasm | - | - | -
MLTGY3pp: murein lytic transglycosylase (murein3p3p) (periplasm) | two linked disacharide tripeptide murein units (uncrosslinked, middle of chain) => 2 N-Acetyl-D-glucosamine(anhydrous)N-Acetylmuramyl-tripeptide | periplasm | - | emtA or mltC or mltF or slt or mltA or mltB | -
MLDEP2pp: murein L,D-endopeptidase (murein5px3p) (periplasm) | H2O + two disacharide linked murein units, pentapeptide corsslinked tripeptide (A2pm->A2pm) (middle of chain) => two linked disacharide pentapeptide and tripeptide murein units (uncrosslinked, middle of chain) | periplasm | - | - | -

Genes: mppA, oppB, oppC, oppD, oppF, ldcA, oppA, nagK, ampD, amiA, amiC, amiB, nagZ, ampG, ddpX, ycjG, anmK, mpaA, pepD, dacB, mepA, pbpG, mltF, mltC, slt, mltA, mltB, emtA, mpl